A KEGG organism pathway
Organism: Paraglaciecola psychrophila (Prokaryotes > Bacteria > other Gammaproteobacteria > Paraglaciecola) (part 1 of 2)
Derived from the reference map by orthology, which does not show that the pathway is active here.

## Reaction sequence 1
1) beta-D-Glucose 6-phosphate <=> D-Glucono-1,5-lactone 6-phosphate. beta-D-Glucose 6-phosphate + NADP+ <=> D-Glucono-1,5-lactone 6-phosphate + NADPH + H+ (R02736, EC 1.1.1.363, 1.1.1.49). Catalysed by glucose-6-phosphate 1-dehydrogenase: C427_4555. Alternatively: beta-D-Glucose 6-phosphate + NAD+ <=> D-Glucono-1,5-lactone 6-phosphate + NADH + H+ (R10907, EC 1.1.1.363). Catalysed by glucose-6-phosphate 1-dehydrogenase: C427_4555.
2) D-Glucono-1,5-lactone 6-phosphate <=> 6-Phospho-D-gluconate. D-Glucono-1,5-lactone 6-phosphate + H2O <=> 6-Phospho-D-gluconate (R02035, EC 3.1.1.31). Catalysed by 6-phosphogluconolactonase: C427_4554.
3) 6-Phospho-D-gluconate <=> D-Ribulose 5-phosphate. 6-Phospho-D-gluconate + NADP+ <=> D-Ribulose 5-phosphate + CO2 + NADPH + H+ (R01528, EC 1.1.1.44). Catalysed by 6-phosphogluconate dehydrogenase: gnd (C427_0759). Alternatively: 6-Phospho-D-gluconate + NAD+ <=> D-Ribulose 5-phosphate + CO2 + NADH + H+ (R10221, EC 1.1.1.343). Catalysed by 6-phosphogluconate dehydrogenase: gnd.
4) D-Ribulose 5-phosphate <=> D-Xylulose 5-phosphate (R01529, EC 5.1.3.1). Catalysed by ribulose-phosphate 3-epimerase: C427_5046.
5) From the product of step 3: D-Ribulose 5-phosphate <=> D-Ribose 5-phosphate. D-Ribose 5-phosphate <=> D-Ribulose 5-phosphate (R01056, EC 5.3.1.6). Catalysed by ribose 5-phosphate isomerase A: C427_0936.
6) D-Ribose 5-phosphate + D-Xylulose 5-phosphate <=> Sedoheptulose 7-phosphate + D-Glyceraldehyde 3-phosphate. Sedoheptulose 7-phosphate + D-Glyceraldehyde 3-phosphate <=> D-Ribose 5-phosphate + D-Xylulose 5-phosphate (R01641, EC 2.2.1.1). Catalysed by transketolase: C427_1511.
7) Sedoheptulose 7-phosphate + D-Glyceraldehyde 3-phosphate <=> D-Erythrose 4-phosphate + D-Fructose 6-phosphate (R08575, EC 2.2.1.2). Catalysed by transaldolase: C427_0715.
8) D-Erythrose 4-phosphate + D-Xylulose 5-phosphate <=> D-Fructose 6-phosphate + D-Glyceraldehyde 3-phosphate. D-Fructose 6-phosphate + D-Glyceraldehyde 3-phosphate <=> D-Erythrose 4-phosphate + D-Xylulose 5-phosphate (R01067, EC 2.2.1.1). Catalysed by transketolase: C427_1511.
9) D-Fructose 6-phosphate <=> alpha-D-Glucose 6-phosphate. alpha-D-Glucose 6-phosphate <=> D-Fructose 6-phosphate (R13199, EC 5.3.1.9). Catalysed by glucose-6-phosphate isomerase: pgi (C427_0714).
10) alpha-D-Glucose 6-phosphate <=> beta-D-Glucose 6-phosphate (R02739, EC 5.1.3.15, 5.3.1.9). Catalysed by glucose-6-phosphate 1-epimerase: C427_1855; glucose-6-phosphate isomerase: pgi.

## Reaction sequence 2
1) Oxaloacetate + Propanoyl-CoA <=> 2-Methylcitrate. 2-Methylcitrate + CoA <=> Propanoyl-CoA + Oxaloacetate + H2O (R00931, EC 2.3.3.5). Catalysed by 2-methylcitrate synthase: C427_2937.
2) 2-Methylcitrate <=> 2-Methyl-trans-aconitate. 2-Methylcitrate <=> 2-Methyl-trans-aconitate + H2O (R11263, EC 4.2.1.117). Catalysed by 2-methylcitrate dehydratase (2-methyl-trans-aconitate forming): C427_2936.
3) 2-Methyl-trans-aconitate <=> (Z)-But-2-ene-1,2,3-tricarboxylate (R11264, EC 5.3.3.-). Catalysed by 2-methylaconitate isomerase: prpF (C427_2935).
- Alternative to steps 2-3: 2-Methylcitrate <=> (Z)-But-2-ene-1,2,3-tricarboxylate. 2-Methylcitrate <=> (Z)-But-2-ene-1,2,3-tricarboxylate + H2O (R04424, EC 4.2.1.79). Catalysed by 2-methylcitrate dehydratase: prpD (C427_2876).
4) (Z)-But-2-ene-1,2,3-tricarboxylate <=> (2S,3R)-3-Hydroxybutane-1,2,3-tricarboxylate. (2S,3R)-3-Hydroxybutane-1,2,3-tricarboxylate <=> (Z)-But-2-ene-1,2,3-tricarboxylate + H2O (R04425, EC 4.2.1.99). Catalysed by aconitate hydratase 2 / 2-methylisocitrate dehydratase: C427_1272, C427_1273; aconitate hydratase A / 2-methylisocitrate dehydratase: C427_2300.
5) (2S,3R)-3-Hydroxybutane-1,2,3-tricarboxylate <=> Succinate. (2S,3R)-3-Hydroxybutane-1,2,3-tricarboxylate <=> Pyruvate + Succinate (R00409, EC 4.1.3.30). Catalysed by isocitrate/methylisocitrate lyase: C427_4152; methylisocitrate lyase: prpB (C427_2938).
6) Succinate <=> Fumarate. Quinone + Succinate <=> Hydroquinone + Fumarate (R02164, EC 1.3.5.1). Catalysed by succinate dehydrogenase flavoprotein subunit: sdhA (C427_2225); succinate dehydrogenase iron-sulfur subunit: C427_2226; succinate dehydrogenase cytochrome b subunit: C427_2223; succinate dehydrogenase membrane anchor subunit: C427_2224.
7) Fumarate <=> (S)-Malate. (S)-Malate <=> Fumarate + H2O (R01082, EC 4.2.1.2). Catalysed by fumarate hydratase, class I: C427_3278; fumarate hydratase, class II: C427_2875, C427_4592.
8) (S)-Malate <=> Oxaloacetate. (S)-Malate + NAD+ <=> Oxaloacetate + NADH + H+ (R00342, EC 1.1.1.37). Catalysed by malate dehydrogenase: C427_5153.

## Reaction sequence 3
1) beta-D-Glucose 6-phosphate <=> D-Glucono-1,5-lactone 6-phosphate. Reaction R02736 (C427_4555), as in step 1 of reaction sequence 1.
2) D-Glucono-1,5-lactone 6-phosphate <=> 6-Phospho-D-gluconate. Reaction R02035 (C427_4554), as in step 2 of reaction sequence 1.
3) 6-Phospho-D-gluconate <=> 2-Dehydro-3-deoxy-6-phospho-D-gluconate. 6-Phospho-D-gluconate <=> 2-Dehydro-3-deoxy-6-phospho-D-gluconate + H2O (R02036, EC 4.2.1.12). Catalysed by phosphogluconate dehydratase: C427_4552.
4) 2-Dehydro-3-deoxy-6-phospho-D-gluconate <=> D-Glyceraldehyde 3-phosphate + Pyruvate (R05605, EC 4.1.2.14). Catalysed by 2-dehydro-3-deoxyphosphogluconate aldolase / (4S)-4-hydroxy-2-oxoglutarate aldolase: C427_4550.

## Reaction sequence 4
1) Sulfate <=> Adenylyl sulfate. ATP + Sulfate <=> Diphosphate + Adenylyl sulfate (R00529, EC 2.7.7.4). Catalysed by sulfate adenylyltransferase subunit 1: C427_1882; sulfate adenylyltransferase subunit 2: C427_1885.
2) Adenylyl sulfate <=> 3'-Phosphoadenylyl sulfate. ATP + Adenylyl sulfate <=> ADP + 3'-Phosphoadenylyl sulfate (R00509, EC 2.7.1.25). Catalysed by adenylylsulfate kinase: C427_1884.
3) 3'-Phosphoadenylyl sulfate <=> Sulfite. Thioredoxin + 3'-Phosphoadenylyl sulfate <=> Thioredoxin disulfide + Sulfite + Adenosine 3',5'-bisphosphate (R02021, EC 1.8.4.8). Catalysed by phosphoadenosine phosphosulfate reductase: C427_5212.
4) Sulfite <=> Hydrogen sulfide. Hydrogen sulfide + 3 NADP+ + 3 H2O <=> Sulfite + 3 NADPH + 3 H+ (R00858, EC 1.8.1.2). Catalysed by sulfite reductase (NADPH) flavoprotein alpha-component: C427_5214; sulfite reductase (NADPH) hemoprotein beta-component: C427_5213.

## Reaction sequence 5
1) Acetyl-CoA <=> Acetyl phosphate. Acetyl-CoA + Orthophosphate <=> CoA + Acetyl phosphate (R00230, EC 2.3.1.8). Catalysed by phosphate acetyltransferase: C427_2021.
2) Acetyl phosphate <=> Acetate. ATP + Acetate <=> ADP + Acetyl phosphate (R00315, EC 2.7.2.1). Catalysed by acetate kinase: C427_2022.

## Reaction sequence 6 (genes listed for only part of it)
1) CO2 + D-Ribulose 1,5-bisphosphate <=> 3-Phospho-D-glycerate. Reaction R00024. No gene is listed for this step.
2) 3-Phospho-D-glycerate <=> 3-Phospho-D-glyceroyl phosphate. ATP + 3-Phospho-D-glycerate <=> ADP + 3-Phospho-D-glyceroyl phosphate (R01512, EC 2.7.2.3). Catalysed by phosphoglycerate kinase: pgk (C427_1513).
3) 3-Phospho-D-glyceroyl phosphate <=> D-Glyceraldehyde 3-phosphate. D-Glyceraldehyde 3-phosphate + Orthophosphate + NAD+ <=> 3-Phospho-D-glyceroyl phosphate + NADH + H+ (R01061, EC 1.2.1.12). Catalysed by glyceraldehyde 3-phosphate dehydrogenase (phosphorylating): C427_1856, C427_1863.
4) D-Glyceraldehyde 3-phosphate <=> Glycerone phosphate (R01015, EC 5.3.1.1). Catalysed by triosephosphate isomerase (TIM): C427_3463.
5) D-Glyceraldehyde 3-phosphate + Glycerone phosphate <=> D-Fructose 1,6-bisphosphate. D-Fructose 1,6-bisphosphate <=> Glycerone phosphate + D-Glyceraldehyde 3-phosphate (R01068, EC 4.1.2.13). Catalysed by fructose-bisphosphate aldolase, class I: C427_1514.
6) D-Fructose 1,6-bisphosphate <=> D-Fructose 6-phosphate. D-Fructose 1,6-bisphosphate + H2O <=> D-Fructose 6-phosphate + Orthophosphate (R00762, EC 3.1.3.11). Catalysed by fructose-1,6-bisphosphatase I: C427_5274.
7) D-Fructose 6-phosphate + D-Glyceraldehyde 3-phosphate <=> D-Erythrose 4-phosphate + D-Xylulose 5-phosphate. Reaction R01067 (C427_1511), as in step 8 of reaction sequence 1.
8) D-Erythrose 4-phosphate + Glycerone phosphate <=> Sedoheptulose 1,7-bisphosphate. Sedoheptulose 1,7-bisphosphate <=> Glycerone phosphate + D-Erythrose 4-phosphate (R01829, EC 4.1.2.13). Catalysed by fructose-bisphosphate aldolase, class I: C427_1514.
9) From the product of step 7: D-Erythrose 4-phosphate + D-Fructose 6-phosphate <=> Sedoheptulose 7-phosphate + D-Glyceraldehyde 3-phosphate. Reaction R08575 (C427_0715), as in step 7 of reaction sequence 1.
10) From the product of step 8: Sedoheptulose 1,7-bisphosphate <=> Sedoheptulose 7-phosphate. Reaction R01845. No gene is listed for this step.
11) Sedoheptulose 7-phosphate + D-Glyceraldehyde 3-phosphate <=> D-Ribose 5-phosphate + D-Xylulose 5-phosphate. Reaction R01641 (C427_1511), as in step 6 of reaction sequence 1.
12) D-Ribose 5-phosphate <=> D-Ribulose 5-phosphate. Reaction R01056 (C427_0936), as in step 5 of reaction sequence 1.
13) From the product of step 11: D-Xylulose 5-phosphate <=> D-Ribulose 5-phosphate. Reaction R01529 (C427_5046), as in step 4 of reaction sequence 1.
14) D-Ribulose 5-phosphate <=> D-Ribulose 1,5-bisphosphate. ATP + D-Ribulose 5-phosphate <=> ADP + D-Ribulose 1,5-bisphosphate (R01523, EC 2.7.1.19). Catalysed by phosphoribulokinase: C427_5493.

## Reaction sequence 7 (genes listed for only part of it)
1) Acetyl-CoA <=> Pyruvate. Reaction R01196 or R10866. No gene is listed for this step.
2) Pyruvate <=> Phosphoenolpyruvate. ATP + Pyruvate + H2O <=> AMP + Phosphoenolpyruvate + Orthophosphate (R00199, EC 2.7.9.2). Catalysed by pyruvate, water dikinase: C427_1992.
3) Phosphoenolpyruvate <=> Oxaloacetate. Orthophosphate + Oxaloacetate <=> H2O + Phosphoenolpyruvate + CO2 (R00345, EC 4.1.1.31). Catalysed by phosphoenolpyruvate carboxylase: C427_4843.
4) Oxaloacetate <=> (S)-Malate. Reaction R00342 (C427_5153), as in step 8 of reaction sequence 2.
5) (S)-Malate <=> Fumarate. Reaction R01082 (C427_3278, C427_2875, C427_4592), as in step 7 of reaction sequence 2.
6) Fumarate <=> Succinate. Reaction R02164 (sdhA, C427_2226, C427_2223, C427_2224), as in step 6 of reaction sequence 2.
7) Succinate <=> Succinyl-CoA. ATP + Succinate + CoA <=> ADP + Orthophosphate + Succinyl-CoA (R00405, EC 6.2.1.5). Catalysed by succinyl-CoA synthetase alpha subunit: sucD (C427_2230); succinyl-CoA synthetase beta subunit: C427_2229.
8) Succinyl-CoA <=> 2-Oxoglutarate. Reaction R01197. No gene is listed for this step.
9) 2-Oxoglutarate <=> Isocitrate. Isocitrate + NADP+ <=> 2-Oxoglutarate + CO2 + NADPH + H+ (R00267, EC 1.1.1.42). Catalysed by isocitrate dehydrogenase: C427_2009.
10) Isocitrate <=> cis-Aconitate. Isocitrate <=> cis-Aconitate + H2O (R01900, EC 4.2.1.3). Catalysed by aconitate hydratase: C427_2300; aconitate hydratase 2 / 2-methylisocitrate dehydratase: C427_1272, C427_1273.
11) cis-Aconitate <=> Citrate. Citrate <=> cis-Aconitate + H2O (R01325, EC 4.2.1.3). Catalysed by aconitate hydratase: C427_2300; aconitate hydratase 2 / 2-methylisocitrate dehydratase: C427_1272, C427_1273.
12) Citrate <=> (3S)-Citryl-CoA. Reaction R01322. No gene is listed for this step.
13) (3S)-Citryl-CoA <=> Oxaloacetate + Acetyl-CoA. Reaction R00354. No gene is listed for this step.

## Reaction sequence 8 (genes listed for only part of it)
1) Glycine <=> L-Serine. 5,10-Methylenetetrahydrofolate + Glycine + H2O <=> Tetrahydrofolate + L-Serine (R00945, EC 2.1.2.1). Catalysed by glycine hydroxymethyltransferase: C427_3883.
2) L-Serine <=> Hydroxypyruvate. L-Serine + Glyoxylate <=> Hydroxypyruvate + Glycine (R00588, EC 2.6.1.45). Catalysed by alanine-glyoxylate transaminase / serine-glyoxylate transaminase / serine-pyruvate transaminase: C427_1303, C427_2940.
3) Hydroxypyruvate <=> D-Glycerate. Reaction R01388. No gene is listed for this step.
4) D-Glycerate <=> 2-Phospho-D-glycerate. Reaction R08572. No gene is listed for this step.
5) 2-Phospho-D-glycerate <=> Phosphoenolpyruvate. 2-Phospho-D-glycerate <=> Phosphoenolpyruvate + H2O (R00658, EC 4.2.1.11). Catalysed by enolase 1/2/3: eno (C427_1599).
6) Phosphoenolpyruvate <=> Oxaloacetate. Reaction R00345 (C427_4843), as in step 3 of reaction sequence 7.
7) Oxaloacetate <=> (S)-Malate. Reaction R00342 (C427_5153), as in step 8 of reaction sequence 2.
8) (S)-Malate <=> L-Malyl-CoA. Reaction R01256. No gene is listed for this step.
9) L-Malyl-CoA <=> Glyoxylate. Reaction R00473. No gene is listed for this step.
10) Glyoxylate <=> Glycine. Reaction R00588 (C427_1303, C427_2940), as in step 2 of reaction sequence 8.

## Reaction sequence 9 (genes listed for only part of it)
1) D-Galacturonate <=> D-Tagaturonate (R01983, EC 5.3.1.12). Catalysed by glucuronate isomerase: C427_2362.
2) D-Tagaturonate <=> D-Altronate. Reaction R02555. No gene is listed for this step.
3) D-Altronate <=> 2-Dehydro-3-deoxy-D-gluconate. Reaction R01540. No gene is listed for this step.
4) 2-Dehydro-3-deoxy-D-gluconate <=> 2-Dehydro-3-deoxy-6-phospho-D-gluconate. ATP + 2-Dehydro-3-deoxy-D-gluconate <=> ADP + 2-Dehydro-3-deoxy-6-phospho-D-gluconate (R01541, EC 2.7.1.45). Catalysed by 2-dehydro-3-deoxygluconokinase: C427_2361.
5) 2-Dehydro-3-deoxy-6-phospho-D-gluconate <=> Pyruvate + D-Glyceraldehyde 3-phosphate. Reaction R05605 (C427_4550), as in step 4 of reaction sequence 3.

## Reaction sequence 10 (genes listed for only part of it)
1) S,S-Dimethyl-beta-propiothetin <=> Dimethyl sulfide + 3-Hydroxypropanoate. S,S-Dimethyl-beta-propiothetin + H2O <=> Dimethyl sulfide + 3-Hydroxypropanoate (R13452). Catalysed by DMSP lyase: C427_0240.
2) 3-Hydroxypropanoate <=> 3-Oxopropanoate. Reaction R13457. No gene is listed for this step.
3) 3-Oxopropanoate <=> Acetyl-CoA. 3-Oxopropanoate + CoA + NAD+ <=> Acetyl-CoA + CO2 + NADH + H+ (R00705, EC 1.2.1.18, 1.2.1.27). Catalysed by malonate-semialdehyde dehydrogenase (acetylating) / methylmalonate-semialdehyde dehydrogenase: mmsA1 (C427_0838), C427_4627. Alternatively: 3-Oxopropanoate + CoA + NADP+ <=> Acetyl-CoA + CO2 + NADPH + H+ (R00706, EC 1.2.1.18). Catalysed by malonate-semialdehyde dehydrogenase (acetylating) / methylmalonate-semialdehyde dehydrogenase: mmsA1, C427_4627.

## Reaction sequence 11
1) Nitrate <=> Nitrite. Nitrite + Acceptor + H2O <=> Nitrate + Reduced acceptor (R00798, EC 1.7.99.-). Catalysed by assimilatory nitrate reductase catalytic subunit: C427_2631.
2) Nitrite <=> Ammonia. Ammonia + 3 NAD+ + 2 H2O <=> Nitrite + 3 NADH + 3 H+ (R00787, EC 1.7.1.15). Catalysed by nitrite reductase (NADH) large subunit: C427_2629; nitrite reductase (NADH) small subunit: C427_2630.

## Reaction sequence 12 (genes listed for only part of it)
1) S,S-Dimethyl-beta-propiothetin <=> 3-(Methylthio)propanoate. Reaction R10333. No gene is listed for this step.
2) 3-(Methylthio)propanoate <=> 3-(Methylthio)propanoyl-CoA. ATP + 3-(Methylthio)propanoate + CoA <=> AMP + Diphosphate + 3-(Methylthio)propanoyl-CoA (R10820, EC 6.2.1.44). Catalysed by 3-(methylthio)propionyl---CoA ligase: C427_1824, C427_5377.
3) 3-(Methylthio)propanoyl-CoA <=> 3-(Methylthio)acryloyl-CoA. 3-(Methylthio)propanoyl-CoA + Acceptor <=> 3-(Methylthio)acryloyl-CoA + Reduced acceptor (R11130, EC 1.3.99.41). Catalysed by 3-(methylsulfanyl)propanoyl-CoA dehydrogenase: C427_0995, C427_1829, C427_4930.
4) 3-(Methylthio)acryloyl-CoA <=> Methanethiol + Acetaldehyde. Reaction R10936. No gene is listed for this step.

## Further reactions
- Acetyl-CoA <=> Malonyl-CoA. ATP + Acetyl-CoA + HCO3- <=> ADP + Orthophosphate + Malonyl-CoA (R00742, EC 6.4.1.2). Catalysed by acetyl-CoA carboxylase, biotin carboxylase subunit: C427_0153; acetyl-CoA carboxylase carboxyl transferase subunit alpha: C427_4087; acetyl-CoA carboxylase carboxyl transferase subunit beta: C427_3335; acetyl-CoA carboxylase biotin carboxyl carrier protein: accB (C427_0152).
- 3-Hydroxypropionyl-CoA <=> Propenoyl-CoA. 3-Hydroxypropionyl-CoA <=> Propenoyl-CoA + H2O (R03045, EC 4.2.1.17). Catalysed by 3-hydroxyacyl-CoA dehydrogenase / enoyl-CoA hydratase / 3-hydroxybutyryl-CoA epimerase: fadJ (C427_1899); 3-hydroxyacyl-CoA dehydrogenase / enoyl-CoA hydratase / 3-hydroxybutyryl-CoA epimerase / enoyl-CoA isomerase: fadB (C427_5358).
- Propenoyl-CoA <=> Propanoyl-CoA. Propanoyl-CoA + NADP+ <=> Propenoyl-CoA + NADPH + H+ (R00919, EC 1.3.1.-). Catalysed by acrylyl-CoA reductase (NADPH): C427_1176.
- Crotonoyl-CoA <=> (S)-3-Hydroxybutanoyl-CoA. (S)-3-Hydroxybutanoyl-CoA <=> Crotonoyl-CoA + H2O (R03026, EC 4.2.1.17). Catalysed by 3-hydroxyacyl-CoA dehydrogenase / enoyl-CoA hydratase / 3-hydroxybutyryl-CoA epimerase: fadJ; 3-hydroxyacyl-CoA dehydrogenase / enoyl-CoA hydratase / 3-hydroxybutyryl-CoA epimerase / enoyl-CoA isomerase: fadB.
- (S)-3-Hydroxybutanoyl-CoA <=> Acetoacetyl-CoA. (S)-3-Hydroxybutanoyl-CoA + NAD+ <=> Acetoacetyl-CoA + NADH + H+ (R01975, EC 1.1.1.35). Catalysed by 3-hydroxyacyl-CoA dehydrogenase / enoyl-CoA hydratase / 3-hydroxybutyryl-CoA epimerase: fadJ; 3-hydroxyacyl-CoA dehydrogenase / enoyl-CoA hydratase / 3-hydroxybutyryl-CoA epimerase / enoyl-CoA isomerase: fadB; 3-hydroxyacyl-CoA dehydrogenase: fadN (C427_0297), C427_1827.
- Acetoacetyl-CoA <=> Acetyl-CoA. 2 Acetyl-CoA <=> CoA + Acetoacetyl-CoA (R00238, EC 2.3.1.16, 2.3.1.9). Catalysed by acetyl-CoA C-acetyltransferase: C427_1828, C427_4025; acetyl-CoA acyltransferase: C427_1828, fadI (C427_1898), C427_5359.
- Oxaloacetate + Acetyl-CoA <=> Citrate. Citrate + CoA <=> Acetyl-CoA + H2O + Oxaloacetate (R00351, EC 2.3.3.1, 2.3.3.5). Catalysed by citrate synthase: C427_2222; 2-methylcitrate synthase: C427_2937.
- Isocitrate <=> Oxalosuccinate. Isocitrate + NADP+ <=> Oxalosuccinate + NADPH + H+ (R01899, EC 1.1.1.42). Catalysed by isocitrate dehydrogenase: C427_2009.
- Oxalosuccinate <=> 2-Oxoglutarate. Oxalosuccinate <=> 2-Oxoglutarate + CO2 (R00268, EC 1.1.1.42). Catalysed by isocitrate dehydrogenase: C427_2009.
- 2-Oxoglutarate <=> L-Glutamate. L-Glutamate + NADP+ + H2O <=> 2-Oxoglutarate + Ammonia + NADPH + H+ (R00248, EC 1.4.1.13, 1.4.1.4). Catalysed by glutamate dehydrogenase (NADP+): C427_1109; glutamate synthase (NADPH) large chain: C427_5104; glutamate synthase (NADPH) small chain: gltD (C427_5105).
- 5-Oxopentanoate <=> Glutarate. 5-Oxopentanoate + NAD+ + H2O <=> Glutarate + NADH + H+ (R02401, EC 1.2.1.20). Catalysed by succinate-semialdehyde dehydrogenase / glutarate-semialdehyde dehydrogenase: gabD (C427_4058).
- Glutarate <=> Glutaryl-CoA. Glutarate + Succinyl-CoA <=> Glutaryl-CoA + Succinate (R13035, EC 2.8.3.-). Catalysed by glutaryl-CoA transferase: C427_4068.
- Glutaryl-CoA <=> Crotonoyl-CoA. Glutaryl-CoA + Electron-transferring flavoprotein <=> Crotonoyl-CoA + Reduced electron-transferring flavoprotein + CO2 (R02488, EC 1.3.8.6). Catalysed by glutaryl-CoA dehydrogenase: gcdH (C427_0308).
- L-Lysine <=> D-Lysine (R00460, EC 5.1.1.10). Catalysed by amino-acid racemase: C427_2502.
- (R)-2-Hydroxyglutarate <=> 2-Oxoglutarate (R13036, EC 1.1.-.-). Catalysed by (R)-2-hydroxyglutarate dehydrogenase: C427_1994.
- trans-Cinnamate <=> cis-3-(3-Carboxyethenyl)-3,5-cyclohexadiene-1,2-diol. trans-Cinnamate + Oxygen + NADH + H+ <=> cis-3-(3-Carboxyethenyl)-3,5-cyclohexadiene-1,2-diol + NAD+ (R06783, EC 1.14.12.19). Catalysed by 3-phenylpropionate/trans-cinnamate dioxygenase ferredoxin reductase component: C427_3050.
- 5-Carboxy-2-pentenoyl-CoA <=> (3S)-3-Hydroxyadipyl-CoA. 5-Carboxy-2-pentenoyl-CoA + H2O <=> (3S)-3-Hydroxyadipyl-CoA (R06942, EC 4.2.1.17). Catalysed by 3-hydroxyacyl-CoA dehydrogenase / enoyl-CoA hydratase / 3-hydroxybutyryl-CoA epimerase: fadJ; 3-hydroxyacyl-CoA dehydrogenase / enoyl-CoA hydratase / 3-hydroxybutyryl-CoA epimerase / enoyl-CoA isomerase: fadB.
- (3S)-3-Hydroxyadipyl-CoA <=> 3-Oxoadipyl-CoA. (3S)-3-Hydroxyadipyl-CoA + NAD+ <=> 3-Oxoadipyl-CoA + NADH + H+ (R06941, EC 1.1.1.157, 1.1.1.35). Catalysed by 3-hydroxybutyryl-CoA dehydrogenase: C427_3534; 3-hydroxyacyl-CoA dehydrogenase / enoyl-CoA hydratase / 3-hydroxybutyryl-CoA epimerase: fadJ; 3-hydroxyacyl-CoA dehydrogenase / enoyl-CoA hydratase / 3-hydroxybutyryl-CoA epimerase / enoyl-CoA isomerase: fadB.
- 3-Oxoadipyl-CoA <=> Succinyl-CoA. Succinyl-CoA + Acetyl-CoA <=> CoA + 3-Oxoadipyl-CoA (R00829, EC 2.3.1.16). Catalysed by acetyl-CoA acyltransferase: C427_1828, fadI, C427_5359.
- Acetate <=> Acetyl-CoA. ATP + Acetate + CoA <=> AMP + Diphosphate + Acetyl-CoA (R00235, EC 6.2.1.1). Catalysed by acetyl-CoA synthetase: C427_0349, C427_3424.
- Formate + Tetrahydrofolate <=> 10-Formyltetrahydrofolate. Tetrahydrofolate + Formate + ATP <=> ADP + Orthophosphate + 10-Formyltetrahydrofolate (R00943, EC 6.3.4.3). Catalysed by formate--tetrahydrofolate ligase: fhs (C427_4776).
- 10-Formyltetrahydrofolate <=> 5,10-Methenyltetrahydrofolate. 5,10-Methenyltetrahydrofolate + H2O <=> 10-Formyltetrahydrofolate + H+ (R01655, EC 3.5.4.9). Catalysed by methylenetetrahydrofolate dehydrogenase (NADP+) / methenyltetrahydrofolate cyclohydrolase: C427_3808.
- 5,10-Methenyltetrahydrofolate <=> 5,10-Methylenetetrahydrofolate. 5,10-Methylenetetrahydrofolate + NADP+ <=> 5,10-Methenyltetrahydrofolate + NADPH (R01220, EC 1.5.1.5). Catalysed by methylenetetrahydrofolate dehydrogenase (NADP+) / methenyltetrahydrofolate cyclohydrolase: C427_3808.
- 5,10-Methylenetetrahydrofolate <=> 5-Methyltetrahydrofolate. 5-Methyltetrahydrofolate + NAD+ <=> 5,10-Methylenetetrahydrofolate + NADH + H+ (R07168, EC 1.5.1.54). Catalysed by methylenetetrahydrofolate reductase (NADH): C427_5137.
- (2R)-3-Sulfolactate <=> 3-Sulfopyruvate. (2R)-3-Sulfolactate + NAD+ <=> 3-Sulfopyruvate + NADH + H+ (R07136, EC 1.1.1.37). Catalysed by malate dehydrogenase: C427_5153.
- L-Aspartate <=> 4-Phospho-L-aspartate. ATP + L-Aspartate <=> ADP + 4-Phospho-L-aspartate (R00480, EC 2.7.2.4). Catalysed by aspartate kinase: C427_1276; bifunctional aspartokinase / homoserine dehydrogenase 1: C427_0708.
- 4-Phospho-L-aspartate <=> L-Aspartate 4-semialdehyde. L-Aspartate 4-semialdehyde + Orthophosphate + NADP+ <=> 4-Phospho-L-aspartate + NADPH + H+ (R02291, EC 1.2.1.11). Catalysed by aspartate-semialdehyde dehydrogenase: C427_1426.
- 5-Carboxymethyl-2-hydroxymuconate <=> 5-Carboxy-2-oxohept-3-enedioate (R04379, EC 5.3.3.10). Catalysed by 5-carboxymethyl-2-hydroxymuconate isomerase: C427_3508.
- D-Fructose 6-phosphate <=> D-Fructose 1,6-bisphosphate. ATP + D-Fructose 6-phosphate <=> ADP + D-Fructose 1,6-bisphosphate (R00756, EC 2.7.1.11). Catalysed by 6-phosphofructokinase 1: C427_3268.
- Oxaloacetate <=> Phosphoenolpyruvate. ATP + Oxaloacetate <=> ADP + Phosphoenolpyruvate + CO2 (R00341, EC 4.1.1.49). Catalysed by phosphoenolpyruvate carboxykinase (ATP): pckA (C427_1242).
- (S)-Malate <=> Pyruvate + CO2. (S)-Malate + NADP+ <=> Pyruvate + CO2 + NADPH + H+ (R00216, EC 1.1.1.40). Catalysed by malate dehydrogenase (oxaloacetate-decarboxylating)(NADP+): C427_0232.
- 2-Oxo-2,3-dihydrofuran-5-acetate <=> 3-Oxoadipate. 2-Oxo-2,3-dihydrofuran-5-acetate + H2O <=> 3-Oxoadipate (R02991, EC 3.1.1.24). Catalysed by 3-oxoadipate enol-lactonase: C427_3556.
- Fumarate + Acetoacetate <=> 4-Fumarylacetoacetate. Acetoacetate + Fumarate <=> 4-Fumarylacetoacetate + H2O (R01364, EC 3.7.1.2). Catalysed by fumarylacetoacetase: C427_2175.
- (S)-Malate <=> Glyoxylate. (S)-Malate + CoA <=> Acetyl-CoA + H2O + Glyoxylate (R00472, EC 2.3.3.9). Catalysed by malate synthase: C427_2835, C427_4154.
- Pyruvate <=> Phosphoenolpyruvate. ATP + Pyruvate <=> ADP + Phosphoenolpyruvate (R00200, EC 2.7.1.40). Catalysed by pyruvate kinase: C427_4557.
- Pyruvate <=> Acetyl-CoA. Pyruvate + CoA + NAD+ <=> Acetyl-CoA + CO2 + NADH + H+ (R00209, EC 1.2.1.104). Catalysed by pyruvate dehydrogenase E1 component: aceE (C427_1452); dihydrolipoyl dehydrogenase: C427_1450; pyruvate dehydrogenase E2 component (dihydrolipoyllysine-residue acetyltransferase): C427_1451.
- Succinate semialdehyde <=> Succinate. Succinate semialdehyde + NAD+ + H2O <=> Succinate + NADH + H+ (R00713, EC 1.2.1.16). Catalysed by succinate-semialdehyde dehydrogenase / glutarate-semialdehyde dehydrogenase: gabD.
- Succinate semialdehyde <=> Succinate. Succinate semialdehyde + NADP+ + H2O <=> Succinate + NADPH + H+ (R00714, EC 1.2.1.16, 1.2.1.79). Catalysed by succinate-semialdehyde dehydrogenase / glutarate-semialdehyde dehydrogenase: gabD.
- (S)-3-Hydroxybutanoyl-CoA <=> Acetoacetyl-CoA. (S)-3-Hydroxybutanoyl-CoA + NADP+ <=> Acetoacetyl-CoA + NADPH + H+ (R01976, EC 1.1.1.157). Catalysed by 3-hydroxybutyryl-CoA dehydrogenase: C427_3534.
- Adipyl-CoA <=> 5-Carboxy-2-pentenoyl-CoA. Adipyl-CoA + FAD <=> 5-Carboxy-2-pentenoyl-CoA + FADH2 (R06943, EC 1.3.99.-). Catalysed by acyl-CoA dehydrogenase: C427_0256.
- L-Glutamate <=> L-Glutamine. 2 L-Glutamate + NADP+ <=> L-Glutamine + 2-Oxoglutarate + NADPH + H+ (R00114, EC 1.4.1.13). Catalysed by glutamate synthase (NADPH) large chain: C427_5104; glutamate synthase (NADPH) small chain: gltD.
- L-Glutamate <=> 2-Oxoglutarate. L-Glutamate + NAD+ + H2O <=> 2-Oxoglutarate + Ammonia + NADH + H+ (R00243, EC 1.4.1.2). Catalysed by glutamate dehydrogenase: C427_2924.
- 2-Oxoglutarate <=> Succinyl-CoA. 2-Oxoglutarate + CoA + NAD+ <=> Succinyl-CoA + CO2 + NADH + H+ (R08549, EC 1.2.1.105). Catalysed by 2-oxoglutarate dehydrogenase E1 component: sucA (C427_2227); dihydrolipoyl dehydrogenase: C427_1450; 2-oxoglutarate dehydrogenase E2 component (dihydrolipoamide succinyltransferase): C427_2228.
- L-Glutamate <=> 4-Aminobutanoate. L-Glutamate <=> 4-Aminobutanoate + CO2 (R00261, EC 4.1.1.15). Catalysed by glutamate decarboxylase: C427_0542.
- L-Glutamate <=> L-Glutamyl-tRNA(Glu). tRNA(Glu) + L-Glutamate + ATP <=> L-Glutamyl-tRNA(Glu) + Diphosphate + AMP (R05578, EC 6.1.1.17). Catalysed by glutamyl-tRNA synthetase: C427_4017.
- L-Glutamyl-tRNA(Glu) <=> (S)-4-Amino-5-oxopentanoate. L-Glutamyl-tRNA(Glu) + NADPH + H+ <=> (S)-4-Amino-5-oxopentanoate + tRNA(Glu) + NADP+ (R04109, EC 1.2.1.70). Catalysed by glutamyl-tRNA reductase: C427_3246.
- (S)-4-Amino-5-oxopentanoate <=> 5-Aminolevulinate. 5-Aminolevulinate <=> (S)-4-Amino-5-oxopentanoate (R02272, EC 5.4.3.8). Catalysed by glutamate-1-semialdehyde 2,1-aminomutase: C427_0435, C427_4814.
- 5-Aminolevulinate <=> Porphobilinogen. 2 5-Aminolevulinate <=> Porphobilinogen + 2 H2O (R00036, EC 4.2.1.24). Catalysed by porphobilinogen synthase: C427_0163.
- Porphobilinogen <=> Hydroxymethylbilane. 4 Porphobilinogen + H2O <=> Hydroxymethylbilane + 4 Ammonia (R00084, EC 2.5.1.61). Catalysed by hydroxymethylbilane synthase: hemC (C427_0332).

Name of this pathway: Microbial metabolism in diverse environments - Paraglaciecola psychrophila
KEGG pathway gps01120
Class: Pathway map
